# Peroxisome - Bacillus sp. A260
KEGG pathway baaz04146
Organism: Bacillus sp. A260 (Prokaryotes > Bacteria > Bacilli > Bacillus)
Derived from the reference map by orthology, which does not show that the pathway is active here.
Only part of this genome's gene assignments is listed here.
Class: Cellular Processes > Transport and catabolism

Peroxisomes are essential organelles that play a key role in redox signalling and lipid homeostasis. They contribute to many crucial metabolic processes such as fatty acid oxidation, biosynthesis of ether lipids and free radical detoxification. The biogenesis of peroxisomes starts with the early peroxins PEX3, PEX16 and PEX19 and proceeds via several steps. The import of membrane proteins into peroxisomes needs PEX19 for recognition, targeting and insertion via docking at PEX3. Matrix proteins in the cytosol are recognized by peroxisomal targeting signals (PTS) and transported to the docking complex at the peroxisomal membrane. Peroxisomes' deficiencies lead to severe and often fatal inherited peroxisomal disorders (PD). PDs are usually classified in two groups. The first group is disorders of peroxisome biogenesis which include Zellweger syndrome, and the second group is single peroxisomal enzyme deficiencies.

Genes:
* GD442_22540: NADP-dependent isocitrate dehydrogenase [K00031; EC 1.1.1.42]
* mvaB (GD442_11925): hydroxymethylglutaryl-CoA lyase [K01640; EC 4.1.3.4]
* GD442_05425: long-chain-fatty-acid--CoA ligase [K01897; EC 6.2.1.3]
* sodC (GD442_24110): superoxide dismutase, Cu-Zn family [K04565; EC 1.15.1.1]
